Oscillatoria-nigro-viridis (paromita98/RECONSTRUCTION-OF-GENOME-SCALE-METABOLIC-MODEL): ubiquinol-8 biosynthesis (prokaryotic)
Organism: an organism or community that the file does not name
12 reactions.

1. rxn03391 (rxn03391_c0), EC 2.1.1.201
   S-Adenosyl-L-methionine + 2-Hexaprenyl-6-methoxy-1,4-benzoquinone → H+ + S-Adenosyl-homocysteine + 2-Hexaprenyl-3-methyl-6-methoxy-1,4-benzoquinone  (cytosol)

2. S-adenosyl-L-methionine:3-(all-trans-octaprenyl)benzene-1,2-diol 2-O-methyltransferase (rxn03395_c0), EC 2.1.1.222
   S-Adenosyl-L-methionine + 2-Octaprenyl-6-hydroxyphenol ⇌ H+ + S-Adenosyl-homocysteine + 2-Octaprenyl-6-methoxyphenol  (cytosol)

3. S-adenosyl-L-methionine:2-nonaprenyl-3-methyl-5-hydroxy-6-methoxy-1,4-benzoquinone 3-O-methyltransferase (rxn05003_c0), EC 2.1.1.64
   S-Adenosyl-L-methionine + 3-Demethylubiquinone-9 ⇌ S-Adenosyl-homocysteine + Ubiquinone-9  (cytosol)

4. 5-demethylubiquinone-8 methyltransferase (rxn08353_c0), EC 2.1.1.64
   S-Adenosyl-L-methionine + 2-Octaprenyl-3-methyl-5-hydroxy-6-methoxy-1,4-benzoquinol ⇌ H+ + S-Adenosyl-homocysteine + Ubiquinol-8  (cytosol)

5. 3-demethylubiquinone-9 3-o-methyltransferase (rxn11946_c0), EC 2.1.1.64
   S-Adenosyl-L-methionine + 2-Octaprenyl-3-methyl-5-hydroxy-6-methoxy-1,4-benzoquinone ⇌ H+ + S-Adenosyl-homocysteine + Ubiquinone-8  (cytosol)

6. S-adenosyl-L-methionine:3-polyprenylcatechol 1-O-methyltransferase (rxn14029_c0), EC 2.1.1.222
   S-Adenosyl-L-methionine + 3-Polyprenylcatechol ⇌ H+ + S-Adenosyl-homocysteine + 2-Polyprenyl-6-methoxyphenol  (cytosol)

7. R08781 (rxn15785_c0), EC 2.1.1.64
   S-Adenosyl-L-methionine + 2-Polyprenyl-3-methyl-5-hydroxy-6-methoxy-1,4-benzoquinone ⇌ H+ + S-Adenosyl-homocysteine + Q  (cytosol)

8. rxn03397_c0, EC 2.1.1.201
   S-Adenosyl-L-methionine + 2-Octaprenyl-6-methoxy-1,4-benzoquinone → H+ + S-Adenosyl-homocysteine + 2-Octaprenyl-3-methyl-6-methoxy-1,4-benzoquinone  (cytosol)

9. rxn03894 (rxn03894_c0), EC 2.5.1.39
   4-Hydroxybenzoate + all-trans-Hexaprenyl diphosphate → PPi + H+ + 3-Hexaprenyl-4-hydroxybenzoate  (cytosol)

10. solanesyl-diphosphate:4-hydroxybenzoate nonaprenyltransferase (rxn05034_c0), EC 2.5.1.39
   4-Hydroxybenzoate + Solanesyl diphosphate → PPi + H+ + Nonaprenyl-4-hydroxybenzoate  (cytosol)

11. 2-Octaprenyl-6-methoxy-benzoquinol methylase (rxn09039_c0), EC 2.1.1.201
   S-Adenosyl-L-methionine + 2-Octaprenyl-6-methoxy-1,4-benzoquinol → H+ + S-Adenosyl-homocysteine + 2-Octaprenyl3-methyl-6-methoxy- 1,4-benzoquinol  (cytosol)

12. R08774 (rxn15783_c0), EC 2.1.1.201
   S-Adenosyl-L-methionine + 2-Polyprenyl-6-methoxy-1,4-benzoquinone → H+ + S-Adenosyl-homocysteine + 2-Polyprenyl-3-methyl-6-methoxy-1,4-benzoquinone  (cytosol)